# Microbial metabolism in diverse environments - Chelativorans sp. BNC1 (part 2 of 2)
KEGG pathway mes01120
Organism: Chelativorans sp. BNC1 (Prokaryotes > Bacteria > Alphaproteobacteria > Chelativorans)
The steps and any description are KEGG's general ones. This genome's genes are matched to them by orthology.

## Further reactions
- L-Glutamate <=> 2-Oxoglutarate. L-Glutamate + NAD+ + H2O <=> 2-Oxoglutarate + Ammonia + NADH + H+ (R00243, EC 1.4.1.2). Catalysed by glutamate dehydrogenase: Meso_3422.
- 2-Oxoglutarate <=> Succinyl-CoA. 2-Oxoglutarate + CoA + NAD+ <=> Succinyl-CoA + CO2 + NADH + H+ (R08549, EC 1.2.1.105). Catalysed by 2-oxoglutarate dehydrogenase E1 component: Meso_3398; dihydrolipoyl dehydrogenase: Meso_1626, Meso_3400, Meso_4269; 2-oxoglutarate dehydrogenase E2 component (dihydrolipoamide succinyltransferase): Meso_3399.
- 4-Aminobutanoate <=> Succinate semialdehyde. 4-Aminobutanoate + Pyruvate <=> Succinate semialdehyde + L-Alanine (R10178, EC 2.6.1.96). Catalysed by 4-aminobutyrate---pyruvate transaminase: Meso_4250.
- L-Glutamate <=> L-Glutamyl-tRNA(Glu). tRNA(Glu) + L-Glutamate + ATP <=> L-Glutamyl-tRNA(Glu) + Diphosphate + AMP (R05578, EC 6.1.1.17). Catalysed by glutamyl-tRNA synthetase: Meso_1535, Meso_1645.
- 5-Aminolevulinate <=> Porphobilinogen. 2 5-Aminolevulinate <=> Porphobilinogen + 2 H2O (R00036, EC 4.2.1.24). Catalysed by porphobilinogen synthase: Meso_1129.
- Porphobilinogen <=> Hydroxymethylbilane. 4 Porphobilinogen + H2O <=> Hydroxymethylbilane + 4 Ammonia (R00084, EC 2.5.1.61). Catalysed by hydroxymethylbilane synthase: Meso_3202.
- Hydroxymethylbilane <=> Uroporphyrinogen III. Hydroxymethylbilane <=> Uroporphyrinogen III + H2O (R03165, EC 4.2.1.75). Catalysed by uroporphyrinogen-III synthase: Meso_3201.
- Uroporphyrinogen III <=> Precorrin 2. 2 S-Adenosyl-L-methionine + Uroporphyrinogen III <=> 2 S-Adenosyl-L-homocysteine + Precorrin 2 (R03194, EC 2.1.1.107). Catalysed by uroporphyrin-III C-methyltransferase / precorrin-2 dehydrogenase / sirohydrochlorin ferrochelatase: Meso_3989.
- Precorrin 2 <=> Sirohydrochlorin. Precorrin 2 + NAD+ <=> Sirohydrochlorin + NADH + H+ (R03947, EC 1.3.1.76). Catalysed by uroporphyrin-III C-methyltransferase / precorrin-2 dehydrogenase / sirohydrochlorin ferrochelatase: Meso_3989.
- Isocitrate <=> Glyoxylate. Isocitrate <=> Succinate + Glyoxylate (R00479, EC 4.1.3.1). Catalysed by isocitrate/methylisocitrate lyase: Meso_0311.
- 3-Phospho-D-glycerate <=> 3-Phosphonooxypyruvate. 3-Phospho-D-glycerate + NAD+ <=> 3-Phosphonooxypyruvate + NADH + H+ (R01513, EC 1.1.1.95). Catalysed by D-3-phosphoglycerate dehydrogenase / 2-oxoglutarate reductase: Meso_3161.
- Glycerone phosphate <=> Methylglyoxal. Glycerone phosphate <=> Methylglyoxal + Orthophosphate (R01016, EC 4.2.3.3). Catalysed by methylglyoxal synthase: Meso_3595.
- D-Fructose 6-phosphate <=> D-Erythrose 4-phosphate. D-Fructose 6-phosphate + Orthophosphate <=> Acetyl phosphate + D-Erythrose 4-phosphate + H2O (R00761, EC 4.1.2.22). Catalysed by xylulose-5-phosphate/fructose-6-phosphate phosphoketolase: Meso_2236.
- D-Fructose 6-phosphate <=> D-Fructose 1,6-bisphosphate. Diphosphate + D-Fructose 6-phosphate <=> Orthophosphate + D-Fructose 1,6-bisphosphate (R00764, EC 2.7.1.90). Catalysed by ATP-dependent phosphofructokinase / diphosphate-dependent phosphofructokinase: Meso_3467.
- D-Ribose 5-phosphate <=> 5-Phospho-alpha-D-ribose 1-diphosphate. ATP + D-Ribose 5-phosphate <=> AMP + 5-Phospho-alpha-D-ribose 1-diphosphate (R01049, EC 2.7.6.1). Catalysed by ribose-phosphate pyrophosphokinase: Meso_2155, Meso_3877.
- D-Lysine <=> 6-Amino-2-oxohexanoate. D-Lysine + 2-Oxo acid <=> 6-Amino-2-oxohexanoate + D-Amino acid (R02851, EC 2.6.1.21). Catalysed by D-alanine transaminase: Meso_1614, Meso_2359.
- L-Serine <=> O-Acetyl-L-serine. L-Serine + Acetyl-CoA <=> O-Acetyl-L-serine + CoA (R00586, EC 2.3.1.30). Catalysed by serine O-acetyltransferase: Meso_1729.
- Hydrogen sulfide + O-Acetyl-L-serine <=> Acetate + L-Cysteine. O-Acetyl-L-serine + Hydrogen sulfide <=> L-Cysteine + Acetate (R00897, EC 2.5.1.47). Catalysed by cysteine synthase: Meso_1424.
- L-Serine <=> 5,10-Methylenetetrahydromethanopterin. L-Serine + 5,6,7,8-Tetrahydromethanopterin <=> 5,10-Methylenetetrahydromethanopterin + Glycine + H2O (R09099, EC 2.1.2.1). Catalysed by glycine hydroxymethyltransferase: Meso_1134, Meso_4270.
- 2-Phospho-D-glycerate <=> 3-Phospho-D-glycerate (R01518, EC 5.4.2.11). Catalysed by 2,3-bisphosphoglycerate-dependent phosphoglycerate mutase: Meso_3591.
- alpha-D-Glucose 6-phosphate <=> beta-D-Fructose 6-phosphate (R02740, EC 5.3.1.9). Catalysed by glucose-6-phosphate isomerase: Meso_0070.
- Homogentisate <=> 4-Maleylacetoacetate. Homogentisate + Oxygen <=> 4-Maleylacetoacetate (R02519, EC 1.13.11.5). Catalysed by homogentisate 1,2-dioxygenase: Meso_2456.
- 4-Maleylacetoacetate <=> 4-Fumarylacetoacetate (R03181, EC 5.2.1.2). Catalysed by maleylacetoacetate isomerase: Meso_0055, Meso_3563.
- 2,5-Dihydroxybenzoate <=> Maleylpyruvate. 2,5-Dihydroxybenzoate + Oxygen <=> Maleylpyruvate (R02656, EC 1.13.11.4). Catalysed by gentisate 1,2-dioxygenase: Meso_0053, Meso_3565.
- Maleylpyruvate <=> 3-Fumarylpyruvate (R03868, EC 5.2.1.4). Catalysed by maleylpyruvate isomerase: Meso_3566.
- 3-Fumarylpyruvate <=> Fumarate + Pyruvate. 3-Fumarylpyruvate + H2O <=> Fumarate + Pyruvate (R01085, EC 3.7.1.20). Catalysed by fumarylpyruvate hydrolase: Meso_0054, Meso_3562.
- 4-Hydroxybenzoate <=> Phenol. 4-Hydroxybenzoate <=> Phenol + CO2 (R01238, EC 4.1.1.61). Catalysed by flavin prenyltransferase: Meso_2928, Meso_4292.
- 3,4-Dihydroxybenzoate <=> 3-Carboxy-cis,cis-muconate. 3,4-Dihydroxybenzoate + Oxygen <=> 3-Carboxy-cis,cis-muconate (R01631, EC 1.13.11.3). Catalysed by protocatechuate 3,4-dioxygenase, alpha subunit: Meso_2051; protocatechuate 3,4-dioxygenase, beta subunit: Meso_2050.
- Formate <=> CO2. Formate + NAD+ <=> H+ + CO2 + NADH (R00519, EC 1.17.1.9). Catalysed by formate dehydrogenase major subunit: Meso_2427, Meso_2449; formate dehydrogenase iron-sulfur subunit: Meso_2450; formate dehydrogenase subunit gamma: Meso_2451; formate dehydrogenase beta subunit: Meso_2428.
- 4-Hydroxybenzoate <=> 3,4-Dihydroxybenzoate. 4-Hydroxybenzoate + Oxygen + NADPH + H+ <=> 3,4-Dihydroxybenzoate + NADP+ + H2O (R01298, EC 1.14.13.2). Catalysed by p-hydroxybenzoate 3-monooxygenase: Meso_2573.
- 3-Hydroxybenzoate <=> 2,5-Dihydroxybenzoate. 3-Hydroxybenzoate + Oxygen + NADH + H+ <=> 2,5-Dihydroxybenzoate + NAD+ + H2O (R02589, EC 1.14.13.24). Catalysed by 3-hydroxybenzoate 6-monooxygenase: Meso_0052.
- 2,3-Dihydroxytoluene <=> 2-Hydroxy-6-keto-2,4-heptadienoate. 2,3-Dihydroxytoluene + Oxygen <=> 2-Hydroxy-6-keto-2,4-heptadienoate (R04089, EC 1.13.11.2). Catalysed by catechol 2,3-dioxygenase: Meso_1284.
- S-(Hydroxymethyl)glutathione <=> S-Formylglutathione. S-(Hydroxymethyl)glutathione + NAD+ <=> S-Formylglutathione + NADH + H+ (R06983, EC 1.1.1.284). Catalysed by S-(hydroxymethyl)glutathione dehydrogenase / alcohol dehydrogenase: Meso_2671.
- D-Gluconic acid <=> 6-Phospho-D-gluconate. ATP + D-Gluconic acid <=> ADP + 6-Phospho-D-gluconate (R01737, EC 2.7.1.12). Catalysed by gluconokinase: Meso_0316.
- 2-Dehydro-3-deoxy-D-gluconate <=> (4S)-4,6-Dihydroxy-2,5-dioxohexanoate. 2-Dehydro-3-deoxy-D-gluconate + NAD+ <=> (4S)-4,6-Dihydroxy-2,5-dioxohexanoate + NADH + H+ (R01542, EC 1.1.1.127). Catalysed by 2-dehydro-3-deoxy-D-gluconate 5-dehydrogenase: Meso_0260.
- L-Aspartate 4-semialdehyde <=> (2S,4S)-4-Hydroxy-2,3,4,5-tetrahydrodipicolinate. L-Aspartate 4-semialdehyde + Pyruvate <=> (2S,4S)-4-Hydroxy-2,3,4,5-tetrahydrodipicolinate + H2O (R10147, EC 4.3.3.7). Catalysed by 4-hydroxy-tetrahydrodipicolinate synthase: Meso_0941, Meso_3139, Meso_3758, Meso_4464.
- 5-Hydroxyectoine <=> (2S,3S)-2-Acetamido-3-hydroxy-4-aminobutyrate. 5-Hydroxyectoine + H2O <=> (2S,3S)-2-Acetamido-3-hydroxy-4-aminobutyrate (R13638, EC 3.5.4.44). Catalysed by ectoine hydrolase: Meso_2419.
- 2-Oxohept-3-enedioate <=> 2,4-Dihydroxyhept-2-enedioate. 2-Oxohept-3-enedioate + H2O <=> 2,4-Dihydroxyhept-2-enedioate (R04132, EC 4.2.1.-). Catalysed by 2-oxo-hept-3-ene-1,7-dioate hydratase: Meso_2504.
- 3-Hydroxypimeloyl-CoA <=> 3-Oxopimeloyl-CoA. 3-Hydroxypimeloyl-CoA + NAD+ <=> 3-Oxopimeloyl-CoA + NADH + H+ (R05305, EC 1.1.1.35). Catalysed by 3-hydroxyacyl-CoA dehydrogenase / enoyl-CoA hydratase / 3-hydroxybutyryl-CoA epimerase: Meso_0021, Meso_1524; 3-hydroxyacyl-CoA dehydrogenase: Meso_3751.
- Xanthine <=> Urate. Xanthine + NAD+ + H2O <=> Urate + NADH + H+ (R02103, EC 1.17.1.4). Catalysed by xanthine dehydrogenase YagR molybdenum-binding subunit: Meso_0580; xanthine dehydrogenase YagS FAD-binding subunit: Meso_0581; xanthine dehydrogenase small subunit: Meso_2833; xanthine dehydrogenase large subunit: Meso_2834; xanthine dehydrogenase YagT iron-sulfur-binding subunit: Meso_0582.
- 5-Hydroxyisourate <=> 5-Hydroxy-2-oxo-4-ureido-2,5-dihydro-1H-imidazole-5-carboxylate. 5-Hydroxyisourate + H2O <=> 5-Hydroxy-2-oxo-4-ureido-2,5-dihydro-1H-imidazole-5-carboxylate (R06601, EC 3.5.2.17). Catalysed by 5-hydroxyisourate hydrolase: Meso_2832.
- (S)-Allantoin <=> Allantoate. (S)-Allantoin + H2O <=> Allantoate (R02425, EC 3.5.2.5). Catalysed by allantoinase: Meso_2544, Meso_2641; allantoinase: Meso_2831.
- Urea <=> HCO3- + Ammonia. Urea + 2 H2O <=> HCO3- + 2 Ammonia (R13420, EC 3.5.1.5). Catalysed by urease subunit alpha: Meso_2684; urease subunit beta: Meso_2683; urease subunit gamma: Meso_2681.
- Ammonia <=> L-Glutamine. ATP + L-Glutamate + Ammonia <=> ADP + Orthophosphate + L-Glutamine (R00253, EC 6.3.1.2). Catalysed by glutamine synthetase: Meso_0161, Meso_1544, Meso_1870.
- (S)-Ureidoglycine <=> (S)-Ureidoglycolate. (S)-Ureidoglycine + H2O <=> (S)-Ureidoglycolate + Ammonia (R05554, EC 3.5.3.26). Catalysed by (S)-ureidoglycine aminohydrolase: Meso_2830.
- (S)-Allantoin <=> (R)(-)-Allantoin (R03925, EC 5.1.99.3). Catalysed by allantoin racemase: Meso_0332.
- Acrylic acid <=> Propenoyl-CoA. Acetyl-CoA + Acrylic acid <=> Acetate + Propenoyl-CoA (R05509, EC 2.8.3.12). Catalysed by glutaconate CoA-transferase, subunit A: Meso_2823, Meso_2969; glutaconate CoA-transferase, subunit B: Meso_2824, Meso_2970.
- Acrylic acid <=> Acrylamide. Acrylic acid + Ammonia <=> Acrylamide + H2O (R05551, EC 3.5.1.4). Catalysed by amidase: Meso_2296, Meso_2714.
- 3'-Phosphoadenylyl sulfate <=> Adenylyl sulfate. 3'-Phosphoadenylyl sulfate + H2O <=> Adenylyl sulfate + Orthophosphate (R00508, EC 3.1.3.7). Catalysed by 3'(2'), 5'-bisphosphate nucleotidase: Meso_0835.
- O-Succinyl-L-homoserine + Hydrogen sulfide <=> L-Homocysteine + Succinate (R01288, EC 2.5.1.-). Catalysed by O-succinylhomoserine sulfhydrylase: Meso_0098.
- Hydrogen sulfide <=> Polysulfide. n Hydrogen sulfide + n Quinone <=> Polysulfide + n Hydroquinone (R10152, EC 1.8.5.4). Catalysed by sulfide:quinone oxidoreductase: Meso_2289.
- Thiosulfate <=> Sulfite. Thiosulfate + Cyanide ion <=> Sulfite + Thiocyanate (R01931, EC 2.8.1.1). Catalysed by thiosulfate/3-mercaptopyruvate sulfurtransferase: Meso_0405, Meso_1426, Meso_2642, Meso_3630, Meso_3747, Meso_3785.
- Parapyruvate <=> Pyruvate. Parapyruvate <=> 2 Pyruvate (R00008, EC 4.1.3.17). Catalysed by 4-hydroxy-4-methyl-2-oxoglutarate aldolase: Meso_1063.
- Carbamoyl phosphate <=> Ammonia + CO2. ATP + Ammonia + HCO3- <=> ADP + Carbamoyl phosphate + H2O (R00150, EC 2.7.2.2). Catalysed by carbamate kinase: Meso_2239, Meso_3874.
- D-Glucose 1-phosphate <=> UDP-glucose. UTP + D-Glucose 1-phosphate <=> Diphosphate + UDP-glucose (R00289, EC 2.7.7.9). Catalysed by UTP--glucose-1-phosphate uridylyltransferase: Meso_0659, Meso_2739.
- UDP-glucose <=> UDP-glucuronate. UDP-glucose + H2O + 2 NAD+ <=> UDP-glucuronate + 2 NADH + 2 H+ (R00286, EC 1.1.1.22). Catalysed by UDPglucose 6-dehydrogenase: Meso_0484, Meso_2782.
- 4-Carboxy-4-hydroxy-2-oxoadipate <=> Pyruvate + Oxaloacetate. 4-Carboxy-4-hydroxy-2-oxoadipate <=> Oxaloacetate + Pyruvate (R00350, EC 4.1.3.17). Catalysed by 4-hydroxy-4-methyl-2-oxoglutarate aldolase: Meso_1063.
- O-Phospho-L-serine <=> L-Serine. O-Phospho-L-serine + H2O <=> L-Serine + Orthophosphate (R00582, EC 3.1.3.3). Catalysed by phosphoserine phosphatase: Meso_1744.
- (R)-Lactate <=> Pyruvate. (R)-Lactate + NAD+ <=> Pyruvate + NADH + H+ (R00704, EC 1.1.1.28). Catalysed by D-lactate dehydrogenase: Meso_3888.
- Ethanol <=> Acetaldehyde. Ethanol + NAD+ <=> Acetaldehyde + NADH + H+ (R00754, EC 1.1.1.1). Catalysed by alcohol dehydrogenase: Meso_1317; S-(hydroxymethyl)glutathione dehydrogenase / alcohol dehydrogenase: Meso_2671; alcohol dehydrogenase, propanol-preferring: Meso_2263.
- D-Fructose 1-phosphate <=> Glycerone phosphate. D-Fructose 1-phosphate <=> Glycerone phosphate + D-Glyceraldehyde (R02568, EC 4.1.2.13). Catalysed by fructose-bisphosphate aldolase, class I: Meso_3436.
- alpha-D-Glucose <=> beta-D-Glucose (R01602, EC 5.1.3.3). Catalysed by aldose 1-epimerase: Meso_0451.
- beta-D-Glucose <=> D-Glucono-1,5-lactone. beta-D-Glucose + NAD+ <=> D-Glucono-1,5-lactone + NADH + H+ (R01520, EC 1.1.1.47). Catalysed by glucose 1-dehydrogenase: Meso_3434.
- D-Glucono-1,5-lactone <=> D-Gluconic acid. D-Glucono-1,5-lactone + H2O <=> D-Gluconic acid (R01519, EC 3.1.1.17). Catalysed by gluconolactonase: Meso_3770.
- beta-D-Glucose <=> D-Glucono-1,5-lactone. beta-D-Glucose + NADP+ <=> D-Glucono-1,5-lactone + NADPH + H+ (R01521, EC 1.1.1.47). Catalysed by glucose 1-dehydrogenase: Meso_3434.
- beta-D-Glucose <=> beta-D-Glucose 6-phosphate. ATP + beta-D-Glucose <=> ADP + beta-D-Glucose 6-phosphate (R01600, EC 2.7.1.2). Catalysed by glucokinase: Meso_3594.
- alpha-D-Glucose <=> alpha-D-Glucose 6-phosphate. ATP + alpha-D-Glucose <=> ADP + alpha-D-Glucose 6-phosphate (R01786, EC 2.7.1.2). Catalysed by glucokinase: Meso_3594.
- D-Glucose 1-phosphate <=> alpha-D-Glucose 6-phosphate (R00959, EC 5.4.2.2). Catalysed by phosphomannomutase / phosphoglucomutase: Meso_0831.
- 5-Deoxy-D-glucuronate <=> 2-Deoxy-5-keto-D-gluconic acid (R08503, EC 5.3.1.30). Catalysed by 5-deoxy-glucuronate isomerase: Meso_0455.
- 2-Deoxy-5-keto-D-gluconic acid <=> 2-Deoxy-5-keto-D-gluconic acid 6-phosphate. 2-Deoxy-5-keto-D-gluconic acid + ATP <=> 2-Deoxy-5-keto-D-gluconic acid 6-phosphate + ADP (R05661, EC 2.7.1.92). Catalysed by 5-dehydro-2-deoxygluconokinase: Meso_3703.
- D-Glucuronate <=> D-Fructuronate (R01482, EC 5.3.1.12). Catalysed by glucuronate isomerase: Meso_4496.
- Pyridoxine <=> Pyridoxal. Pyridoxine + NADP+ <=> Pyridoxal + NADPH + H+ (R01708, EC 1.1.1.65). Catalysed by pyridoxine 4-dehydrogenase: Meso_2941.
- Pyridoxamine <=> Pyridoxal. Pyridoxamine + H2O + Oxygen <=> Pyridoxal + Ammonia + Hydrogen peroxide (R01710, EC 1.4.3.5). Catalysed by pyridoxamine 5'-phosphate oxidase: Meso_0724.
- Pyridoxine <=> Pyridoxal. Pyridoxine + Oxygen <=> Pyridoxal + Hydrogen peroxide (R01711, EC 1.4.3.5). Catalysed by pyridoxamine 5'-phosphate oxidase: Meso_0724.
- L-Homoserine <=> O-Phospho-L-homoserine. ATP + L-Homoserine <=> ADP + O-Phospho-L-homoserine (R01771, EC 2.7.1.39). Catalysed by homoserine kinase type II: Meso_0749.
- O-Phospho-L-homoserine <=> L-Threonine. O-Phospho-L-homoserine + H2O <=> L-Threonine + Orthophosphate (R01466, EC 4.2.3.1). Catalysed by threonine synthase: Meso_0760.
- L-Threonine <=> Glycine. L-Threonine <=> Glycine + Acetaldehyde (R00751, EC 4.1.2.48). Catalysed by threonine aldolase: Meso_2745.
- L-Homoserine <=> L-Aspartate 4-semialdehyde. L-Homoserine + NAD+ <=> L-Aspartate 4-semialdehyde + NADH + H+ (R01773, EC 1.1.1.3). Catalysed by homoserine dehydrogenase: Meso_1922.
- L-Homoserine <=> L-Aspartate 4-semialdehyde. L-Homoserine + NADP+ <=> L-Aspartate 4-semialdehyde + NADPH + H+ (R01775, EC 1.1.1.3). Catalysed by homoserine dehydrogenase: Meso_1922.
- L-Homoserine <=> O-Succinyl-L-homoserine. Succinyl-CoA + L-Homoserine <=> CoA + O-Succinyl-L-homoserine (R01777, EC 2.3.1.46). Catalysed by homoserine O-succinyltransferase/O-acetyltransferase: Meso_3083.
- L-Rhamnonate <=> 2-Dehydro-3-deoxy-L-rhamnonate. L-Rhamnonate <=> 2-Dehydro-3-deoxy-L-rhamnonate + H2O (R03774, EC 4.2.1.90). Catalysed by L-rhamnonate dehydratase: Meso_3046, Meso_4454.
- 2-Dehydro-3-deoxy-L-rhamnonate <=> 2,4-Diketo-3-deoxy-L-fuconate. 2-Dehydro-3-deoxy-L-rhamnonate + NAD+ <=> 2,4-Diketo-3-deoxy-L-fuconate + NADH + H+ (R11339, EC 1.1.1.401). Catalysed by 2-dehydro-3-deoxy-L-rhamnonate dehydrogenase (NAD+): Meso_0411, Meso_0784.
- 2,4-Diketo-3-deoxy-L-fuconate <=> (S)-Lactate. 2,4-Diketo-3-deoxy-L-fuconate + H2O <=> (S)-Lactate + Pyruvate (R10691, EC 3.7.1.26). Catalysed by 2,4-didehydro-3-deoxy-L-rhamnonate hydrolase: Meso_3545.
- D-Mannonate <=> D-Fructuronate. D-Mannonate + NAD+ <=> D-Fructuronate + NADH + H+ (R02454, EC 1.1.1.57). Catalysed by fructuronate reductase: Meso_4497.
- epsilon-Caprolactone <=> 6-Hydroxyhexanoic acid. epsilon-Caprolactone + H2O <=> 6-Hydroxyhexanoic acid (R03751, EC 3.1.1.17). Catalysed by gluconolactonase: Meso_3770.
- 4-Hydroxyphenylacetate <=> 3,4-Dihydroxyphenylacetate. 4-Hydroxyphenylacetate + Oxygen + NADH + H+ <=> 3,4-Dihydroxyphenylacetate + NAD+ + H2O (R02698, EC 1.14.14.9). Catalysed by 4-hydroxyphenylacetate 3-monooxygenase: Meso_2465.
- N-Succinyl-LL-2,6-diaminoheptanedioate <=> LL-2,6-Diaminoheptanedioate. N-Succinyl-LL-2,6-diaminoheptanedioate + H2O <=> Succinate + LL-2,6-Diaminoheptanedioate (R02734, EC 3.5.1.18). Catalysed by succinyl-diaminopimelate desuccinylase: Meso_0389.
- LL-2,6-Diaminoheptanedioate <=> meso-2,6-Diaminoheptanedioate (R02735, EC 5.1.1.7). Catalysed by diaminopimelate epimerase: Meso_3391.
- meso-2,6-Diaminoheptanedioate <=> L-Lysine. meso-2,6-Diaminoheptanedioate <=> L-Lysine + CO2 (R00451, EC 4.1.1.20). Catalysed by diaminopimelate decarboxylase: Meso_3040.
- 2-Carboxy-2,5-dihydro-5-oxofuran-2-acetate <=> 3-Carboxy-cis,cis-muconate (R03307, EC 5.5.1.2). Catalysed by 3-carboxy-cis,cis-muconate cycloisomerase: Meso_2052, Meso_3622.
- 2-Carboxy-2,5-dihydro-5-oxofuran-2-acetate <=> 2-Oxo-2,3-dihydrofuran-5-acetate. 2-Carboxy-2,5-dihydro-5-oxofuran-2-acetate <=> 2-Oxo-2,3-dihydrofuran-5-acetate + CO2 (R03470, EC 4.1.1.44). Catalysed by 4-carboxymuconolactone decarboxylase: Meso_0805, Meso_2049, Meso_2527, Meso_2960, Meso_3910.
- D-Allose 6-phosphate <=> D-Allulose 6-phosphate (R09030, EC 5.3.1.6). Catalysed by ribose 5-phosphate isomerase B: Meso_2515.
- (2E)-5-Methylhexa-2,4-dienoyl-CoA <=> 3-Hydroxy-5-methylhex-4-enoyl-CoA. (2E)-5-Methylhexa-2,4-dienoyl-CoA + H2O <=> 3-Hydroxy-5-methylhex-4-enoyl-CoA (R08093, EC 4.2.1.17). Catalysed by enoyl-CoA hydratase: Meso_4101; 3-hydroxyacyl-CoA dehydrogenase / enoyl-CoA hydratase / 3-hydroxybutyryl-CoA epimerase: Meso_0021, Meso_1524.
- 3-Hydroxy-5-methylhex-4-enoyl-CoA <=> 5-Methyl-3-oxo-4-hexenoyl-CoA. 3-Hydroxy-5-methylhex-4-enoyl-CoA + NAD+ <=> 5-Methyl-3-oxo-4-hexenoyl-CoA + NADH + H+ (R08094, EC 1.1.1.35). Catalysed by 3-hydroxyacyl-CoA dehydrogenase / enoyl-CoA hydratase / 3-hydroxybutyryl-CoA epimerase: Meso_0021, Meso_1524.
- O-Phospho-L-serine <=> 3-Phosphonooxypyruvate. O-Phospho-L-serine + 2-Oxoglutarate <=> 3-Phosphonooxypyruvate + L-Glutamate (R04173, EC 2.6.1.52). Catalysed by phosphoserine aminotransferase: Meso_3162.
- 2,3,4,5-Tetrahydrodipicolinate <=> (2S,4S)-4-Hydroxy-2,3,4,5-tetrahydrodipicolinate. 2,3,4,5-Tetrahydrodipicolinate + NAD+ + H2O <=> (2S,4S)-4-Hydroxy-2,3,4,5-tetrahydrodipicolinate + NADH + H+ (R04198, EC 1.17.1.8). Catalysed by 4-hydroxy-tetrahydrodipicolinate reductase: Meso_3592.
- 2,3,4,5-Tetrahydrodipicolinate <=> (2S,4S)-4-Hydroxy-2,3,4,5-tetrahydrodipicolinate. 2,3,4,5-Tetrahydrodipicolinate + NADP+ + H2O <=> (2S,4S)-4-Hydroxy-2,3,4,5-tetrahydrodipicolinate + NADPH + H+ (R04199, EC 1.17.1.8). Catalysed by 4-hydroxy-tetrahydrodipicolinate reductase: Meso_3592.
- 3-Chloro-cis,cis-muconate <=> Protoanemonin. 3-Chloro-cis,cis-muconate <=> Protoanemonin + Hydrochloric acid + CO2 (R05390, EC 5.5.1.1). Catalysed by muconate cycloisomerase: Meso_2396.
- Protoanemonin <=> cis-Acetylacrylate. Protoanemonin + H2O <=> cis-Acetylacrylate (R05510, EC 3.1.1.45). Catalysed by carboxymethylenebutenolidase: Meso_1987.
- 2-Pyrone-4,6-dicarboxylate <=> (1E)-4-Oxobut-1-ene-1,2,4-tricarboxylate. 2-Pyrone-4,6-dicarboxylate + H2O <=> (1E)-4-Oxobut-1-ene-1,2,4-tricarboxylate (R04277, EC 3.1.1.57). Catalysed by 2-pyrone-4,6-dicarboxylate lactonase: Meso_3726.
- 2,3,4,5-Tetrahydrodipicolinate <=> N-Succinyl-2-L-amino-6-oxoheptanedioate. Succinyl-CoA + 2,3,4,5-Tetrahydrodipicolinate + H2O <=> CoA + N-Succinyl-2-L-amino-6-oxoheptanedioate (R04365, EC 2.3.1.117). Catalysed by 2,3,4,5-tetrahydropyridine-2,6-dicarboxylate N-succinyltransferase: Meso_0387.
- N-Succinyl-LL-2,6-diaminoheptanedioate <=> N-Succinyl-2-L-amino-6-oxoheptanedioate. N-Succinyl-LL-2,6-diaminoheptanedioate + 2-Oxoglutarate <=> N-Succinyl-2-L-amino-6-oxoheptanedioate + L-Glutamate (R04475, EC 2.6.1.17). Catalysed by acetylornithine/N-succinyldiaminopimelate aminotransferase: Meso_0009.
- cis-4-Carboxymethylenebut-2-en-4-olide <=> 2-Maleylacetate. cis-4-Carboxymethylenebut-2-en-4-olide + H2O <=> 2-Maleylacetate (R03893, EC 3.1.1.45). Catalysed by carboxymethylenebutenolidase: Meso_1987.
- 3-Sulfocatechol <=> 2-Hydroxymuconate. 3-Sulfocatechol + Oxygen + H2O <=> 2-Hydroxymuconate + Sulfite (R07795, EC 1.13.11.2). Catalysed by catechol 2,3-dioxygenase: Meso_1284.
- Ethanol <=> Acetaldehyde. Ethanol + 2 Ferricytochrome c <=> 2 Ferrocytochrome c + Acetaldehyde + 2 H+ (R05198, EC 1.1.2.8). Catalysed by alcohol dehydrogenase (cytochrome c): Meso_2605, Meso_2606.
- 2-Chloroethanol <=> Chloroacetaldehyde. 2-Chloroethanol + 2 Ferricytochrome c <=> Chloroacetaldehyde + 2 Ferrocytochrome c + 2 H+ (R05285, EC 1.1.2.8). Catalysed by alcohol dehydrogenase (cytochrome c): Meso_2605, Meso_2606.
- Chloroacetaldehyde <=> Chloroacetic acid. Chloroacetaldehyde + NAD+ + H2O <=> Chloroacetic acid + NADH + H+ (R05286, EC 1.2.1.3). Catalysed by aldehyde dehydrogenase (NAD+): Meso_0313, Meso_0804, Meso_4607.
- Chloroacetic acid <=> Glycolate. Chloroacetic acid + H2O <=> Glycolate + Hydrochloric acid (R05287, EC 3.8.1.2). Catalysed by 2-haloacid dehalogenase: Meso_0860.
- 4-Methylmuconolactone <=> 3-Methyl-cis,cis-hexadienedioate (R05300, EC 5.5.1.1). Catalysed by muconate cycloisomerase: Meso_2396.
- trans-3-Chloro-2-propene-1-ol <=> trans-3-Chloroallyl aldehyde. trans-3-Chloro-2-propene-1-ol + NAD+ <=> trans-3-Chloroallyl aldehyde + NADH + H+ (R05233, EC 1.1.1.1). Catalysed by alcohol dehydrogenase: Meso_1317; S-(hydroxymethyl)glutathione dehydrogenase / alcohol dehydrogenase: Meso_2671; alcohol dehydrogenase, propanol-preferring: Meso_2263.
- trans-3-Chloroallyl aldehyde <=> trans-3-Chloroacrylic acid. trans-3-Chloroallyl aldehyde + H2O <=> trans-3-Chloroacrylic acid + 2 H+ (R05237, EC 1.2.1.3). Catalysed by aldehyde dehydrogenase (NAD+): Meso_0313, Meso_0804, Meso_4607.
- cis-3-Chloro-2-propene-1-ol <=> cis-3-Chloroallyl aldehyde. cis-3-Chloro-2-propene-1-ol + NAD+ <=> cis-3-Chloroallyl aldehyde + NADH + H+ (R05234, EC 1.1.1.1). Catalysed by alcohol dehydrogenase: Meso_1317; S-(hydroxymethyl)glutathione dehydrogenase / alcohol dehydrogenase: Meso_2671; alcohol dehydrogenase, propanol-preferring: Meso_2263.
- cis-3-Chloroallyl aldehyde <=> cis-3-Chloroacrylic acid. cis-3-Chloroallyl aldehyde + H2O <=> cis-3-Chloroacrylic acid + 2 H+ (R05238, EC 1.2.1.3). Catalysed by aldehyde dehydrogenase (NAD+): Meso_0313, Meso_0804, Meso_4607.
- 4-Hydroxyphthalate <=> 3-Hydroxybenzoate. 4-Hydroxyphthalate <=> 3-Hydroxybenzoate + CO2 (R05375, EC 4.1.1.55). Catalysed by 4,5-dihydroxyphthalate decarboxylase: Meso_0812.
- 3-Vinylcatechol <=> 2-Hydroxy-6-oxoocta-2,4,7-trienoate. 3-Vinylcatechol + Oxygen <=> 2-Hydroxy-6-oxoocta-2,4,7-trienoate (R05404, EC 1.13.11.2). Catalysed by catechol 2,3-dioxygenase: Meso_1284.
- 4-Chlorocatechol <=> 5-Chloro-2-hydroxymuconic semialdehyde. 4-Chlorocatechol + Oxygen <=> 5-Chloro-2-hydroxymuconic semialdehyde (R05406, EC 1.13.11.2). Catalysed by catechol 2,3-dioxygenase: Meso_1284.
- cis-2-Chloro-4-carboxymethylenebut-2-en-1,4-olide <=> 2-Chloromaleylacetate. cis-2-Chloro-4-carboxymethylenebut-2-en-1,4-olide + H2O <=> 2-Chloromaleylacetate (R05511, EC 3.1.1.45). Catalysed by carboxymethylenebutenolidase: Meso_1987.
- trans-4-Carboxymethylenebut-2-en-4-olide <=> 2-Maleylacetate. trans-4-Carboxymethylenebut-2-en-4-olide + H2O <=> 2-Maleylacetate (R06838, EC 3.1.1.45). Catalysed by carboxymethylenebutenolidase: Meso_1987.
- D-Mannonate <=> 2-Dehydro-3-deoxy-D-gluconate. D-Mannonate <=> 2-Dehydro-3-deoxy-D-gluconate + H2O (R05606, EC 4.2.1.8). Catalysed by mannonate dehydratase: Meso_4498, Meso_4519.
- (R)-Limonene <=> Limonene-1,2-epoxide. (R)-Limonene + NADH + Oxygen + H+ <=> Limonene-1,2-epoxide + NAD+ + H2O (R06398, EC 1.14.13.107). Catalysed by limonene 1,2-monooxygenase: Meso_3721.
- 2,5-Dichloro-carboxymethylenebut-2-en-4-olide <=> 2,5-Dichloro-4-oxohex-2-enedioate. 2,5-Dichloro-carboxymethylenebut-2-en-4-olide + H2O <=> 2,5-Dichloro-4-oxohex-2-enedioate (R06835, EC 3.1.1.45). Catalysed by carboxymethylenebutenolidase: Meso_1987.
- 4-Hydroxyphenacyl alcohol <=> 4-Hydroxybenzoate. 4-Hydroxyphenacyl alcohol + Oxygen <=> 4-Hydroxybenzoate + Formate (R01305, EC 1.13.11.41). Catalysed by 2,4'-dihydroxyacetophenone dioxygenase: Meso_2492, Meso_3152.
- 1-Hydroxymethylnaphthalene <=> 1-Naphthaldehyde. 1-Hydroxymethylnaphthalene + NAD+ <=> 1-Naphthaldehyde + NADH + H+ (R06917, EC 1.1.1.1). Catalysed by alcohol dehydrogenase: Meso_1317; S-(hydroxymethyl)glutathione dehydrogenase / alcohol dehydrogenase: Meso_2671; alcohol dehydrogenase, propanol-preferring: Meso_2263.
- (2-Naphthyl)methanol <=> 2-Naphthaldehyde. (2-Naphthyl)methanol + NAD+ <=> 2-Naphthaldehyde + NADH + H+ (R06927, EC 1.1.1.1). Catalysed by alcohol dehydrogenase: Meso_1317; S-(hydroxymethyl)glutathione dehydrogenase / alcohol dehydrogenase: Meso_2671; alcohol dehydrogenase, propanol-preferring: Meso_2263.
- 2-Phenylacetamide <=> Phenylacetic acid. 2-Phenylacetamide + H2O <=> Phenylacetic acid + Ammonia (R02540, EC 3.5.1.4). Catalysed by amidase: Meso_2296, Meso_2714.
- Phenylacetonitrile <=> Phenylacetic acid. Phenylacetonitrile + 2 H2O <=> Phenylacetic acid + Ammonia (R07855, EC 3.5.5.1). Catalysed by nitrilase: Meso_0079.
- Benzonitrile <=> Benzoate. Benzonitrile + 2 H2O <=> Benzoate + Ammonia (R05591, EC 3.5.5.1). Catalysed by nitrilase: Meso_0079.
- Benzamide <=> Benzoate. Benzamide + H2O <=> Benzoate + Ammonia (R05590, EC 3.5.1.4). Catalysed by amidase: Meso_2296, Meso_2714.
- 5-Fluoromuconolactone <=> 2-Maleylacetate. 5-Fluoromuconolactone + H2O <=> 2-Maleylacetate + Hydrofluoric acid (R08120, EC 3.1.1.45). Catalysed by carboxymethylenebutenolidase: Meso_1987.
- 3-Fluoro-cis,cis-muconate <=> 4-Fluoromuconolactone (R08116, EC 5.5.1.1). Catalysed by muconate cycloisomerase: Meso_2396.
- 4-Fluoromuconolactone <=> 2-Maleylacetate. 4-Fluoromuconolactone + H2O <=> 2-Maleylacetate + Hydrofluoric acid (R08121, EC 3.1.1.45). Catalysed by carboxymethylenebutenolidase: Meso_1987.
- L-Fucose <=> L-Fucono-1,5-lactone. L-Fucose + NAD+ <=> L-Fucono-1,5-lactone + NADH + H+ (R08926, EC 1.1.1.122). Catalysed by D-threo-aldose 1-dehydrogenase: Meso_1609.
- L-Fucono-1,5-lactone <=> L-Fuconate. L-Fucono-1,5-lactone + H2O <=> L-Fuconate (R10689, EC 3.1.1.120). Catalysed by L-fucono-1,5-lactonase: Meso_1610.
- 2-Dehydro-3-deoxy-L-fuconate <=> 2,4-Diketo-3-deoxy-L-fuconate. 2-Dehydro-3-deoxy-L-fuconate + NAD+ <=> 2,4-Diketo-3-deoxy-L-fuconate + NADH + H+ (R10690, EC 1.1.1.434). Catalysed by 2-dehydro-3-deoxy-L-fuconate 4-dehydrogenase: Meso_3546.
- 2,3,5-Trichlorodienelactone <=> 2,3,5-Trichloromaleylacetate. 2,3,5-Trichlorodienelactone + H2O <=> 2,3,5-Trichloromaleylacetate (R09136, EC 3.1.1.45). Catalysed by carboxymethylenebutenolidase: Meso_1987.
- 3-Chloro-2-methyldienelactone <=> 3-Chloro-2-methylmaleylacetate. 3-Chloro-2-methyldienelactone + H2O <=> 3-Chloro-2-methylmaleylacetate (R09220, EC 3.1.1.45). Catalysed by carboxymethylenebutenolidase: Meso_1987.
- 2-Chloro-5-methyl-cis-dienelactone <=> 2-Chloro-5-methylmaleylacetate. 2-Chloro-5-methyl-cis-dienelactone + H2O <=> 2-Chloro-5-methylmaleylacetate (R09222, EC 3.1.1.45). Catalysed by carboxymethylenebutenolidase: Meso_1987.
- (S)-Limonene <=> (4S)-Limonene-1,2-epoxide. (S)-Limonene + NADH + H+ + Oxygen <=> (4S)-Limonene-1,2-epoxide + NAD+ + H2O (R09385, EC 1.14.13.107). Catalysed by limonene 1,2-monooxygenase: Meso_3721.
- (S)-Limonene <=> (4S)-Limonene-1,2-epoxide. (S)-Limonene + NADPH + Oxygen + H+ <=> (4S)-Limonene-1,2-epoxide + NADP+ + H2O (R09389, EC 1.14.13.107). Catalysed by limonene 1,2-monooxygenase: Meso_3721.
- (R)-Limonene <=> Limonene-1,2-epoxide. (R)-Limonene + NADPH + Oxygen + H+ <=> Limonene-1,2-epoxide + NADP+ + H2O (R09393, EC 1.14.13.107). Catalysed by limonene 1,2-monooxygenase: Meso_3721.
- D-erythro-3-Hydroxyaspartate <=> Glyoxylate + Glycine. D-erythro-3-Hydroxyaspartate <=> Glycine + Glyoxylate (R09718, EC 4.1.3.41). Catalysed by 3-hydroxy-D-aspartate aldolase: Meso_3310, Meso_4367.
- Methanesulfonic acid <=> Sulfite. Methanesulfonic acid + Reduced FMN + Oxygen <=> FMN + Sulfite + H2O + Formaldehyde (R10206, EC 1.14.14.34, 1.14.14.5). Catalysed by FMN reductase: Meso_1830, Meso_1852, Meso_3711.
- D-erythro-3-Hydroxyaspartate <=> Iminoaspartate. D-erythro-3-Hydroxyaspartate <=> Iminoaspartate + H2O (R13464, EC 4.2.1.184). Catalysed by (3S)-3-hydroxy-D-aspartate dehydratase: Meso_3309, Meso_4366.
- 4-Nitrobenzoate <=> 4-Hydroxylaminobenzoate. 4-Nitrobenzoate + 2 NADPH + 2 H+ <=> 4-Hydroxylaminobenzoate + 2 NADP+ + H2O (R13557, EC 1.7.1.-). Catalysed by 4-nitrobenzoate reductase: Meso_1481.

## Other genes on the map
- Meso_2957: L-carnitine dehydratase/bile acid-inducible protein F [K01796; EC 5.1.99.4]
- Meso_3283: L-carnitine dehydratase/bile acid-inducible protein F [K01796; EC 5.1.99.4]
- Meso_1410: ferredoxin [K04755]
- Meso_3311: ornithine cyclodeaminase [K28178; EC 1.4.1.29]
- Meso_4368: ornithine cyclodeaminase [K28178; EC 1.4.1.29]

## Modules complete in this genome
- Pentose phosphate pathway (Pentose phosphate cycle) (M00004)
- Pentose phosphate pathway, oxidative phase, glucose-6P => ribulose-5P (M00006)
- Pentose phosphate pathway, non-oxidative phase, fructose-6P => ribose-5P (M00007)
- Entner-Doudoroff pathway, glucose-6P => glyceraldehyde-3P + pyruvate (M00008)
- Assimilatory nitrate reduction, nitrate => ammonia (M00531)
- CAM (Crassulacean acid metabolism), light (M00169)
